One subsystem of Path2Models BMID000000141007, a genome-scale metabolic model of Bradyrhizobium sp. (strain ORS278): 1 reaction and 6 genes.
The model assigns no subsystems; reactions are grouped by the KEGG pathway of their KEGG reaction, so a group may be only a fragment of its pathway. Arrows are two-way because the pipeline did not curate directions.

- sedoheptulose 7-phosphate(2-) + 1-deoxy-1-imino-D-erythrose 4-phosphate <-> 3-amino-3-deoxy-D-fructose 6-phosphate + D-ribose 5-phosphate in the intracellular. sedoheptulose-7-phosphate:D-glyceraldehyde-3-phosphate glycolaldehydetransferase (EC 2.2.1.-, 2.2.1.1), encoded by BRADO1126 or BRADO1657 or BRADO4763 or BRADO4764 or BRADO5169 or BRADO5170.

Subsystem: Biosynthesis of ansamycins